Universal-model-MNXref-all (YunliEricHsieh/IMIC): Reactions with no subsystem (part 9 of 226)
Organism: an organism or community that the file does not name
64337 reactions.

1904. MNXR169549_c
   glycine + leukotriene F4 <-> leukotriene C4 + H2O  (cytosol)

1905. MNXR177933_c
   a proteinogenic amino acid + leukotriene C4 <-> leukotriene D4 + 5-L-GLUTAMYL-L-AMINO-ACID  (cytosol)

1906. MNXR179987_c
   leukotriene D4 + glutamate <-> leukotriene C4 + H2O  (cytosol)

1907. MNXR175462_c
   L-2-AMINO-ACID + 5-oxo-L-proline <-> 5-L-GLUTAMYL-L-AMINO-ACID  (cytosol)

1908. MNXR175463_c
   a proteinogenic amino acid + 5-L-GLUTAMYL-PEPTIDE <-> Peptides + 5-L-GLUTAMYL-L-AMINO-ACID  (cytosol)

1909. MNXR174404_c
   a proteinogenic amino acid + Peptides <-> General-Protein-Substrates + H2O  (cytosol)

1910. MNXR174060_c
   O-D-MANNOSYL-PROTEIN + C80 dolichol phosphate <-> General-Protein-Substrates + a dolichyl beta-D-mannosyl phosphate  (cytosol)

1911. MNXR174063_c
   ADP-alpha-D-glucose + General-Protein-Substrates <-> ADP + CPD-8540  (cytosol)

1912. MNXR178074_c
   UDP + CPD-8540 <-> UDP-alpha-D-glucose + Protein  (cytosol)

1913. MNXR143202_c
   2 UDP + LPS with tetraacyl lipidA + 4 ADP <-> UDP-N-acetyl-alpha-D-glucosamine + UDP-alpha-D-glucose + ADP-D-glycero-beta-D-manno-heptose + 3 ADP-L-glycero-beta-D-manno-heptose + KO-KDO-LIPID A  (cytosol)

1914. MNXR113923_c
   UDP + 3-O-[N-Acetyl-beta-D-glucosaminyl-(1->4)-alpha-D-mannosyl]-L-threonyl-[protein] <-> UDP-N-acetyl-alpha-D-glucosamine + 3-O-(alpha-D-Mannosyl)-L-threonyl-[protein]  (cytosol)

1915. MNXR114101_c
   H(+) + NADH + UDP-2-acetamido-3-dehydro-2-deoxy-alpha-D-glucopyranose <-> UDP-N-acetyl-alpha-D-glucosamine + NAD(+)  (cytosol)

1916. MNXR114416_c
   H(+) + UDP + Bacteriohopanetetrol-acetylglucosamine <-> UDP-N-acetyl-alpha-D-glucosamine + bacteriohopane-32,33,34,35-tetrol  (cytosol)

1917. MNXR114580_c
   H(+) + UDP + 2'''-N-Acetyl-6'''-deamino-6'''-hydroxyparomomycin II <-> UDP-N-acetyl-alpha-D-glucosamine + 5-Ribosylparomamine  (cytosol)

1918. MNXR115084_c
   UDP + N(4)-{beta-D-GlcNAc-(1->2)-alpha-D-Man-(1->3)-[alpha-D-Man-(1->3)-[alpha-D-Man-(1->6)]-alpha-D-Man-(1->6)]-beta-D-Man-(1->4)-beta-D-GlcNAc-(1->4)-beta-D-GlcNAc}-L-Asn residue <-> UDP-N-acetyl-alpha-D-glucosamine + N(4)-(alpha-D-Man-(1->3)-[alpha-D-Man-(1->3)-[alpha-D-Man-(1->6)]-alpha-D-Man-(1->6)]-beta-D-Man-(1->4)-beta-D-GlcNAc-(1->4)-beta-D-GlcNAc)-L-Asn residue  (cytosol)

1919. MNXR115097_c
   H(+) + UDP + N-acetyl-beta-D-glucosaminyl-(1->4)-N-acetyl-alpha-D-glucosaminyl-diphosphodolichol <-> UDP-N-acetyl-alpha-D-glucosamine + N-acetyl-alpha-D-glucosaminyl-diphosphodolichol  (cytosol)

1920. MNXR115101_c
   UDP + O-3-{N-acetyl-beta-D-glucosaminyl-(1->3)-beta-D-galactosyl-(1->3)-[N-acetyl-beta-D-glucosaminyl-(1->6)]-N-acetyl-alpha-D-galactosaminyl}-L-seryl/threonyl-[protein] <-> UDP-N-acetyl-alpha-D-glucosamine + core 2  (cytosol)

1921. MNXR115102_c
   UDP + core 3 <-> UDP-N-acetyl-alpha-D-glucosamine + a Tn antigen  (cytosol)

1922. MNXR115103_c
   UDP + an N-acetyl-beta-D-glucosaminyl-(1->3)-beta-D-galactosyl-(1->4)-N-acetyl-beta-D-glucosaminyl derivative <-> UDP-N-acetyl-alpha-D-glucosamine + a beta-D-galactosyl-(1->4)-N-acetyl-beta-D-glucosaminyl derivative  (cytosol)

1923. MNXR115104_c
   UDP + a beta-D-Gal-(1->4)-beta-D-GlcNAc-(1->3)-[beta-D-GlcNAc-(1->6)]-beta-D-Gal-(1->4)-N-acetyl-beta-D-glucosaminyl derivative <-> UDP-N-acetyl-alpha-D-glucosamine + a beta-D-Gal-(1->4)-beta-D-GlcNAc-(1->3)-beta-D-Gal-(1->4)-beta-D-GlcNAc derivative  (cytosol)

1924. MNXR115106_c
   UDP + N(4)-{beta-D-GlcNAc-(1->2)-[beta-D-GlcNAc-(1->4)]-alpha-D-Man-(1->3)-[beta-D-GlcNAc-(1->2)-[beta-D-GlcNAc-(1->6)]-alpha-D-Man-(1->6)]-beta-D-Man-(1->4)-beta-D-GlcNAc-(1->4)-beta-D-GlcNAc}-L-Asn residue <-> UDP-N-acetyl-alpha-D-glucosamine + N(4)-{beta-D-GlcNAc-(1->2)-[beta-D-GlcNAc-(1->4)]-alpha-D-Man-(1->3)-[beta-D-GlcNAc-(1->2)-alpha-D-Man-(1->6)]-beta-D-Man-(1->4)-beta-D-GlcNAc-(1->4)-beta-D-GlcNAc}-L-Asn residue  (cytosol)

1925. MNXR115110_c
   UDP + a neolactoside IV(3)-beta-GlcNAc-nLc4Cer(d18:1(4E)) <-> UDP-N-acetyl-alpha-D-glucosamine + a neolactoside nLc4Cer(d18:1(4E))  (cytosol)

1926. MNXR115117_c
   H(+) + UDP + O-mannopyranosyl-alpha-1,3-O-mannopyranosyl-alpha-1,3-(O-mannopyranosyl-alpha-1,6)-[N-acetylglucosamine-beta-1,4-O-mannopyranosyl-alpha-1,6]-O-mannopyranosyl-beta-1,4-N-acetyl-D-glucosamine <-> UDP-N-acetyl-alpha-D-glucosamine + O-mannopyranosyl-alpha-1,3-[O-mannopyranosyl-alpha-1,3-(O-mannopyranosyl-alpha-1,6)-O-mannopyranosyl-alpha-1,6]-O-mannopyranosyl-beta-1,4-N-acetyl-D-glucosamine  (cytosol)

1927. MNXR115118_c
   UDP + a 6-(N-acetyl-alpha-D-glucosaminyl)-1-phosphatidyl-1D-myo-inositol <-> UDP-N-acetyl-alpha-D-glucosamine + phosphatidylinositol 40:3(1-)  (cytosol)

1928. MNXR115120_c
   UDP + N(4)-{beta-D-GlcNAc-(1->2)-[beta-D-GlcNAc-(1->4)]-alpha-D-Man-(1->3)-[beta-D-GlcNAc-(1->2)-[beta-D-GlcNAc-(1->4)]-[beta-D-GlcNAc-(1->6)]-alpha-D-Man-(1->6)]-beta-D-Man-(1->4)-beta-D-GlcNAc-(1->4)-beta-D-GlcNAc}-L-Asn residue <-> UDP-N-acetyl-alpha-D-glucosamine + N(4)-{beta-D-GlcNAc-(1->2)-[beta-D-GlcNAc-(1->4)]-alpha-D-Man-(1->3)-[beta-D-GlcNAc-(1->2)-[beta-D-GlcNAc-(1->6)]-alpha-D-Man-(1->6)]-beta-D-Man-(1->4)-beta-D-GlcNAc-(1->4)-beta-D-GlcNAc}-L-Asn residue  (cytosol)

1929. MNXR115128_c
   UDP + O-beta-D-GlcNAc-fucosyl-protein <-> UDP-N-acetyl-alpha-D-glucosamine + a fucosyl-protein  (cytosol)

1930. MNXR115129_c
   UDP + a 3-O-[alpha-D-GlcNAc-(1->4)-beta-D-GlcA-(1->3)-alpha-D-GlcNAc-(1->4)-beta-D-GlcA-(1->3)-beta-D-Gal-(1->3)-beta-D-Gal-(1->4)-beta-D-Xyl]-L-seryl-[protein] <-> UDP-N-acetyl-alpha-D-glucosamine + a 3-O-[beta-D-GlcA-(1->3)-alpha-D-GlcNAc-(1->4)-beta-D-GlcA-(1->3)-beta-D-Gal-(1->3)-beta-D-Gal-(1->4)-beta-D-Xyl]-L-seryl-[protein]  (cytosol)

1931. MNXR115131_c
   UDP + a protein-O-(N-acetyl-D-glucosaminyl)-trans-4-hydroxy-L-proline <-> UDP-N-acetyl-alpha-D-glucosamine + trans-4-hydroxy-L-proline residue  (cytosol)

1932. MNXR115161_c
   UDP + N(4)-(N-acetyl-beta-D-glucosyl)-L-asparagine residue <-> UDP-N-acetyl-alpha-D-glucosamine + L-asparagine residue  (cytosol)

1933. MNXR116660_c
   H(+) + UDP + decaprenyl-pyrophosphoryl-(N-acetylglucosamine)-N-acetylmuramyl-(pentapeptide) <-> UDP-N-acetyl-alpha-D-glucosamine + decaprenyl-diphospho-N-acetylmuramoyl-pentapeptide  (cytosol)

1934. MNXR116871_c
   H(+) + UDP + ditrans,octacis-undecaprenyldiphospho-N-acetyl-(N-acetylglucosaminyl)muramoyl-L-alanyl-gamma-D-glutamyl-L-lysyl-D-alanine <-> UDP-N-acetyl-alpha-D-glucosamine + undecaprenyl-diphospho-N-acetylmuramoyl-L-alanyl-gamma-D-glutamyl-L-lysyl- D-alanine  (cytosol)

1935. MNXR117054_c
   UDP + N-acetyl-alpha-D-glucosaminyl-[hyaluronan] <-> UDP-N-acetyl-alpha-D-glucosamine + beta-D-glucuronosyl-[hyaluronan]  (cytosol)

1936. MNXR119214_c
   UDP + N-Acetyl-beta-D-glucosaminyl-glycopeptide <-> UDP-N-acetyl-alpha-D-glucosamine + a [glycoprotein]-(L-serine/L-threonine)  (cytosol)

1937. MNXR119521_c
   4-O-acetyl-UDP-N-acetylglucosamine + CoA <-> acetyl-CoA + UDP-N-acetyl-alpha-D-glucosamine  (cytosol)

1938. MNXR101469_c
   2-methylfumaryl-CoA + H2O <-> acetyl-CoA + pyruvate  (cytosol)

1939. MNXR102241_c
   acetyl-CoA + 2,3-dehydroadipyl-CoA <-> CoA + 3-oxo-5,6-dehydrosuberyl-CoA  (cytosol)

1940. MNXR145845_c
   NADP(+) + 2-oxepin-2(3H)-ylideneacetyl-CoA + 2 H2O <-> 3-oxo-5,6-dehydrosuberyl-CoA + NADPH  (cytosol)

1941. MNXR102326_c
   acetyl-CoA + 1-alkyl 2-lysoglycerol 3-phosphocholine <-> 1-alkyl 2-acteylglycerol 3-phosphocholine + CoA  (cytosol)

1942. MNXR102324_c
   1-alkyl 2-lysoglycerol 3-phosphocholine + acetate <-> 1-alkyl 2-acteylglycerol 3-phosphocholine + H2O  (cytosol)

1943. MNXR102497_c
   3 NADH + acetyl-CoA + 4,8-dimethylnonanoyl-CoA + 2 propanoyl-CoA + 2 H2O2 <-> pristanoyl-CoA + 3 CoA + 2 O2 + 3 NAD(+) + 3 H2O  (cytosol)

1944. MNXR127570_c
   pristanoyl-CoA + H2O <-> H(+) + 2,6,10,14-tetramethylpentadecanoate + CoA  (cytosol)

1945. MNXR103786_c
   diphosphate + AMP + (2R)-pristanoyl-CoA <-> ATP + 2,6,10,14-tetramethylpentadecanoate + CoA  (cytosol)

1946. MNXR162488_c
   diphosphate + AMP + (2S)-pristanoyl-CoA <-> ATP + 2,6,10,14-tetramethylpentadecanoate + CoA  (cytosol)

1947. MNXR191024_c
   diphosphate + pristanoyl-CoA + AMP <-> ATP + 2,6,10,14-tetramethylpentadecanoate + CoA  (cytosol)

1948. MNXR95747_c
   2 H(+) + NADH + 2,6,10,14-tetramethylpentadecanoate <-> 2,6,10,14-tetramethylpentadecanal + NAD(+) + H2O  (cytosol)

1949. MNXR188237_c
   2-Hydroxyphytanoyl-CoA <-> 4 H(+) + 2,6,10,14-tetramethylpentadecanal + formyl-CoA  (cytosol)

1950. MNXR102239_c
   CO2 + formyl-CoA <-> H(+) + oxalyl-CoA  (cytosol)

1951. MNXR102232_c
   diphosphate + oxalyl-CoA + AMP <-> oxalate + ATP + CoA  (cytosol)

1952. MNXR102233_c
   CO2 + formate <-> H(+) + oxalate  (cytosol)

1953. MNXR106446_c
   2 CO2 + H2O2 <-> 2 H(+) + oxalate + O2  (cytosol)

1954. MNXR106482_c
   H(+) + acetate + oxalate <-> oxaloacetate + H2O  (cytosol)

1955. MNXR103099_c
   CO2 + ADP + phosphoenolpyruvate <-> ATP + oxaloacetate  (cytosol)

1956. MNXR104718_c
   oxaloacetate + H2O <-> (2R,3R)-tartrate  (cytosol)

1957. MNXR104719_c
   CO2 + (R)-glycerate <-> H(+) + (2R,3R)-tartrate  (cytosol)

1958. MNXR104720_c
   H(+) + NADH + 2-hydroxy-3-oxosuccinate <-> (2R,3R)-tartrate + NAD(+)  (cytosol)

1959. MNXR107569_c
   (2R,3S)-tartrate <-> (2R,3R)-tartrate  (cytosol)

1960. MNXR117349_c
   L-threo-tetruronate <-> (2R,3R)-tartrate  (cytosol)

1961. MNXR117785_c
   L-threonate <-> (2R,3R)-tartrate  (cytosol)

1962. MNXR159472_c
   NADH + 2-hydroxy-3-oxosuccinate(2-) <-> (2R,3R)-tartrate + NAD(+)  (cytosol)

1963. MNXR178476_c
   CPLX0-8048 <-> EG12694-MONOMER + (2R,3R)-tartrate  (cytosol)

1964. MNXR100637_c
   NADH + 2-oxaloglutaric acid <-> 2 H(+) + NAD(+) + (2R,3S)-homoisocitrate  (cytosol)

1965. MNXR100668_c
   NADH + 2-succinylbenzoyl-CoA <-> (Hydroxymethylphenyl)succinyl-CoA + NAD(+)  (cytosol)

1966. MNXR146061_c
   (Hydroxymethylphenyl)succinyl-CoA <-> E-Phenylitaconyl-CoA + H2O  (cytosol)

1967. MNXR96367_c
   FADH2 + E-Phenylitaconyl-CoA <-> FAD + Benzylsuccinyl-CoA  (cytosol)

1968. MNXR153119_c
   succinyl-CoA + Benzylsuccinate <-> succinate + Benzylsuccinyl-CoA  (cytosol)

1969. MNXR100942_c
   alpha-Kdo-(2->4)-alpha-Kdo-(2->6)-lipid IVA + 2-oxoglutarate + O2 <-> CO2 + KO-KDO-LIPID A + succinate  (cytosol)

1970. MNXR102149_c
   3-methylbutanoyl-CoA + succinate <-> succinyl-CoA + 3-Methylbutanoic acid  (cytosol)

1971. MNXR102150_c
   succinyl-CoA + (2S)-3-sulfopropanediol <-> 4-hydroxybutanoyl-CoA + succinate  (cytosol)

1972. MNXR109494_c
   acetyl-CoA + 4-hydroxybutanoate <-> 4-hydroxybutanoyl-CoA + acetate  (cytosol)

1973. MNXR112714_c
   diphosphate + 4-hydroxybutanoyl-CoA + AMP <-> ATP + CoA + 4-hydroxybutanoate  (cytosol)

1974. MNXR114074_c
   4-hydroxybutanoyl-CoA + ADP + phosphate <-> ATP + CoA + 4-hydroxybutanoate  (cytosol)

1975. MNXR118607_c
   succinate semialdehyde + (R)-2-hydroxyglutarate <-> 2-oxoglutarate + 4-hydroxybutanoate  (cytosol)

1976. MNXR100948_c
   2-oxoglutarate + L-kynurenine <-> 4-(2-aminophenyl)-2,4-dioxobutanoate + L-glutamate  (cytosol)

1977. MNXR100949_c
   kynurenate + H2O <-> 4-(2-aminophenyl)-2,4-dioxobutanoate  (cytosol)

1978. MNXR107249_c
   glycine + 4-(2-aminophenyl)-2,4-dioxobutanoate <-> glyoxylate + L-kynurenine  (cytosol)

1979. MNXR106492_c
   H(+) + NADH + glyoxylate + NH4(+) <-> glycine + NAD(+) + H2O  (cytosol)

1980. MNXR101917_c
   N-benzoylglycine + H2O <-> benzoate + glycine  (cytosol)

1981. MNXR104614_c
   succinyl-CoA + benzoate <-> succinate + Benzoyl-CoA  (cytosol)

1982. MNXR103186_c
   L-proline + 2-oxoglutarate + O2 <-> CO2 + succinate + trans-4-hydroxy-L-proline  (cytosol)

1983. MNXR104300_c
   succinate + (2S,6S)-2,6-diaminoheptanedioate <-> N-succinyl-(2S,6S)-2,6-diaminoheptanedioate + H2O  (cytosol)

1984. MNXR104301_c
   (S)-2-succinylamino-6-oxoheptanedioate + L-glutamate <-> 2-oxoglutarate + N-succinyl-(2S,6S)-2,6-diaminoheptanedioate  (cytosol)

1985. MNXR101999_c
   H(+) + 2-oxoglutarate + NADPH + L-arginine <-> D-nopaline + NADP(+) + H2O  (cytosol)

1986. MNXR115809_c
   2-oxoglutarate + a reduced unknown two electron carrier + L-arginine <-> D-nopaline + Acceptor + H2O  (cytosol)

1987. MNXR192784_c
   Reduced acceptor + 2-oxoglutarate + L-arginine <-> D-nopaline + Acceptor + H2O  (cytosol)

1988. MNXR106356_c
   Reduced acceptor + O2 + 6-hydroxynicotinate <-> CO2 + 2,5-dihydroxypyridine + Acceptor + H2O  (cytosol)

1989. MNXR103381_c
   H(+) + N-formylmaleamate <-> O2 + 2,5-dihydroxypyridine  (cytosol)

1990. MNXR108018_c
   2 H(+) + formate + maleamate <-> O2 + 2,5-dihydroxypyridine + H2O  (cytosol)

1991. MNXR108019_c
   Reduced acceptor + 2-hydroxypyridine + O2 <-> 2,5-dihydroxypyridine + Acceptor + H2O  (cytosol)

1992. MNXR112895_c
   2 H(+) + 2 NADH + O2 + 4-(6-hydroxypyridin-3-yl)-4-oxobutanoate <-> succinate semialdehyde + 2 NAD(+) + 2,5-dihydroxypyridine + H2O  (cytosol)

1993. MNXR102243_c
   CO2 + succinate semialdehyde <-> H(+) + 2-oxoglutarate  (cytosol)

1994. MNXR102169_c
   (R)-3-hydroxy-2-oxo-4-phosphooxybutanoate + L-glutamate <-> 2-oxoglutarate + 4-(phosphooxy)-L-threonine  (cytosol)

1995. MNXR102220_c
   L-glutamate 5-semialdehyde + L-glutamate <-> 2-oxoglutarate + L-ornithine  (cytosol)

1996. MNXR103337_c
   putrescine + 2-oxoglutarate <-> 4-aminobutanal + L-glutamate  (cytosol)

1997. MNXR103334_c
   putrescine + O2 + H2O <-> 4-aminobutanal + NH4(+) + H2O2  (cytosol)

1998. MNXR103470_c
   1-pyrroline + H2O <-> 4-aminobutanal  (cytosol)

1999. MNXR104481_c
   spermidine + O2 + H2O <-> propane-1,3-diamine + 4-aminobutanal + H2O2  (cytosol)

2000. MNXR103563_c
   1-pyrroline + propane-1,3-diamine <-> dehydrospermidine  (cytosol)

2001. MNXR103562_c
   H(+) + NADH + dehydrospermidine <-> spermidine + NAD(+)  (cytosol)

2002. MNXR103468_c
   spermidine + O2 + H2O <-> N-(3-aminopropyl)-4-aminobutanal + NH4(+) + H2O2  (cytosol)

2003. MNXR103469_c
   Spermidine dialdehyde + NH4(+) + H2O2 <-> N-(3-aminopropyl)-4-aminobutanal + O2 + H2O  (cytosol)

2004. MNXR103654_c
   3 H(+) + NADH + Isoputreanine <-> N-(3-aminopropyl)-4-aminobutanal + NAD(+) + H2O  (cytosol)

2005. MNXR121846_c
   propane-1,3-diamine + N-(3-aminopropyl)-4-aminobutanal + H2O2 <-> spermine + O2 + H2O  (cytosol)

2006. MNXR103467_c
   Spermine monoaldehyde + NH4(+) + H2O2 <-> spermine + O2 + H2O  (cytosol)

2007. MNXR104493_c
   2 acetyl-CoA + spermine <-> N1 N12 Diacetylspermine + 2 CoA  (cytosol)

2008. MNXR111901_c
   4 H(+) + ADP + Glutathionylspermine + phosphate <-> ATP + spermine + glutathione  (cytosol)

2009. MNXR130370_c
   carbamoyl phosphate + spermine <-> 4 H(+) + N-Carbamoylspermine + phosphate  (cytosol)

2010. MNXR133295_c
   Unknown + NH4(+) + H2O2 <-> spermine + O2 + H2O  (cytosol)

2011. MNXR136136_c
   2 acetyl-CoA + spermine <-> 2 H(+) + N(1),N(12)-diacetylspermine + 2 CoA  (cytosol)

2012. MNXR103503_c
   acetyl-CoA + N(1)-acetylspermine <-> H(+) + N(1),N(12)-diacetylspermine + CoA  (cytosol)

2013. MNXR103520_c
   N(1),N(12)-diacetylspermine + O2 + H2O <-> N(1)-acetylspermidine + H2O2 + 3-acetamidopropanal  (cytosol)

2014. MNXR103502_c
   acetyl-CoA + N(1)-acetylspermidine <-> 2 H(+) + N-{3-[(4-acetamidobutyl)amino]propyl}acetamide + CoA  (cytosol)

2015. MNXR103519_c
   putrescine + H2O2 + 3-acetamidopropanal <-> N(1)-acetylspermidine + O2 + H2O  (cytosol)

2016. MNXR129305_c
   spermidine + acetate <-> N(1)-acetylspermidine + H2O  (cytosol)

2017. MNXR132031_c
   pool <-> N(1)-acetylspermidine  (cytosol)

2018. MNXR133437_c
   N-Acetyl-1,3-diaminopropane + 4-aminobutanal + H2O2 <-> N(1)-acetylspermidine + O2 + H2O  (cytosol)

2019. MNXR146089_c
   N-acetylputrescine + H2O2 + 3 Aminopropanal <-> N(1)-acetylspermidine + O2 + H2O  (cytosol)

2020. MNXR146090_c
   N-acetylputrescine + H2O2 + 3-aminopropanal <-> N(1)-acetylspermidine + O2 + H2O  (cytosol)

2021. MNXR146091_c
   N(1)-acetylspermidine + H2O2 + 3 Aminopropanal <-> N(1)-acetylspermine + O2 + H2O  (cytosol)

2022. MNXR103521_c
   spermidine + H2O2 + 3-acetamidopropanal <-> N(1)-acetylspermine + O2 + H2O  (cytosol)

2023. MNXR116389_c
   propane-1,3-diamine + N-(3-acetamidopropyl)-4-aminobutanal + H2O2 <-> N(1)-acetylspermine + O2 + H2O  (cytosol)

2024. MNXR146092_c
   N(1)-acetylspermidine + H2O2 + 3-aminopropanal <-> N(1)-acetylspermine + O2 + H2O  (cytosol)

2025. MNXR169759_c
   acetate + spermine <-> N(1)-acetylspermine + H2O  (cytosol)

2026. MNXR190922_c
   acetyl-CoA + spermine <-> H(+) + N(1)-acetylspermine + CoA  (cytosol)

2027. MNXR162757_c
   acetyl-CoA + spermine <-> N(1)-acetylspermidine + CoA  (cytosol)

2028. MNXR166433_c
   4-acetamidobutanal + propane-1,3-diamine + H2O2 <-> N(1)-acetylspermidine + O2 + H2O  (cytosol)

2029. MNXR188856_c
   acetyl-CoA + spermidine <-> H(+) + N(1)-acetylspermidine + CoA  (cytosol)

2030. MNXR146093_c
   spermidine + H2O2 + 3 Aminopropanal <-> spermine + O2 + H2O  (cytosol)

2031. MNXR146094_c
   spermidine + H2O2 + 3-aminopropanal <-> spermine + O2 + H2O  (cytosol)

2032. MNXR168235_c
   H(+) + S-methyl-5'-thioadenosine + N(4)-aminopropylspermine <-> S-adenosyl 3-(methylsulfanyl)propylamine + spermine  (cytosol)

2033. MNXR162758_c
   Spermine + S-methyl-5'-thioadenosine <-> S-adenosyl 3-(methylsulfanyl)propylamine + spermidine  (cytosol)

2034. MNXR172102_c
   N4-Aminopropylthermine + S-methyl-5'-thioadenosine <-> Mitsubishine + S-adenosyl 3-(methylsulfanyl)propylamine  (cytosol)

2035. MNXR190583_c
   H(+) + (S)-S-adenosyl-L-methionine <-> S-adenosyl 3-(methylsulfanyl)propylamine + CO2  (cytosol)

2036. MNXR190686_c
   H(+) + S-methyl-5'-thioadenosine + spermidine <-> S-adenosyl 3-(methylsulfanyl)propylamine + putrescine  (cytosol)

2037. MNXR190692_c
   H(+) + S-methyl-5'-thioadenosine + aminopropylcadaverine <-> S-adenosyl 3-(methylsulfanyl)propylamine + cadaverine  (cytosol)

2038. MNXR190714_c
   H(+) + S-methyl-5'-thioadenosine + spermine <-> S-adenosyl 3-(methylsulfanyl)propylamine + spermidine  (cytosol)

2039. MNXR103473_c
   spermidine + O2 + H2O <-> Spermidine monoaldehyde 1 + NH4(+) + H2O2  (cytosol)

2040. MNXR103653_c
   2 H(+) + NADH + Putreanine <-> Spermidine monoaldehyde 1 + NAD(+) + H2O  (cytosol)

2041. MNXR103885_c
   Spermidine monoaldehyde 1 + O2 + H2O <-> Spermidine dialdehyde + NH4(+) + H2O2  (cytosol)

2042. MNXR100740_c
   2 putrescine <-> sym-homospermidine + NH4(+)  (cytosol)

2043. MNXR107229_c
   putrescine + spermidine <-> sym-homospermidine + propane-1,3-diamine  (cytosol)

2044. MNXR110484_c
   sym-homospermidine <-> Trachelanthamidine  (cytosol)

2045. MNXR110485_c
   Retronecine <-> Trachelanthamidine  (cytosol)

2046. MNXR132980_c
   putrescine + [eIF5A-precursor]-deoxyhypusine <-> [eIF5A-precursor]-lysine + sym-homospermidine  (cytosol)

2047. MNXR111108_c
   [eIF5A-precursor]-lysine + dehydrospermidine <-> propane-1,3-diamine + N-(4-Aminobutylidene)-[eIF5A-precursor]-lysine  (cytosol)

2048. MNXR103564_c
   L-lysine + spermidine <-> 2 H(+) + propane-1,3-diamine + deoxyhypusine  (cytosol)

2049. MNXR111249_c
   CO2 + propane-1,3-diamine <-> H(+) + L-2,4-diaminobutanoate  (cytosol)

2050. MNXR107430_c
   L-alanine + L-aspartate 4-semialdehyde <-> pyruvate + L-2,4-diaminobutanoate  (cytosol)

2051. MNXR102152_c
   H(+) + pyruvate + NADPH + L-arginine <-> D-octopine + NADP(+) + H2O  (cytosol)

2052. MNXR106584_c
   H(+) + NADH + pyruvate + L-arginine <-> D-octopine + NAD(+) + H2O  (cytosol)

2053. MNXR115810_c
   pyruvate + a reduced unknown two electron carrier + L-arginine <-> D-octopine + Acceptor + H2O  (cytosol)

2054. MNXR192785_c
   Reduced acceptor + pyruvate + L-arginine <-> D-octopine + Acceptor + H2O  (cytosol)

2055. MNXR106374_c
   Reduced acceptor + prostaglandin G2 <-> prostaglandin H2 + Acceptor + H2O  (cytosol)

2056. MNXR102537_c
   prostaglandin I2 <-> prostaglandin H2  (cytosol)

2057. MNXR102588_c
   H(+) + (5Z,8Z,11Z,14Z)-eicosatetraenoate + 2 O2 + NADPH <-> NADP(+) + prostaglandin H2 + H2O  (cytosol)

2058. MNXR101451_c
   2-C-methyl-D-erythritol 2,4-cyclic diphosphate + NADPH <-> NADP(+) + (2E)-4-hydroxy-3-methylbut-2-enyl diphosphate + H2O  (cytosol)

2059. MNXR101456_c
   2 H(+) + O2 + 2 NADPH <-> 2 NADP(+) + 2 H2O  (cytosol)

2060. MNXR101458_c
   H(+) + melatonin + O2 + NADPH <-> NADP(+) + 6-hydroxymelatonin + H2O  (cytosol)

2061. MNXR101673_c
   3 H(+) + 1,4-dihydroxy-2-naphthoate + 2 NADPH <-> menadione + 2 NADP(+) + 2 H2O  (cytosol)

2062. MNXR101674_c
   3 H(+) + 2 NADH + 1,4-dihydroxy-2-naphthoate <-> menadione + 2 NAD(+) + 2 H2O  (cytosol)

2063. MNXR102644_c
   menadione + O2 + NADPH <-> NADP(+) + Phthiocol (oxidized) + H2O  (cytosol)

2064. MNXR101718_c
   Magnesium protoporphyrin IX monomethyl ester + O2 + NADPH <-> NADP(+) + Mg-13(1)-hydroxyprotoporphyrin 13-monomethyl ester + H2O  (cytosol)

2065. MNXR101719_c
   Mg-13(1)-oxoprotoporphyrin 13-monomethyl ester + NADP(+) + 2 H2O <-> H(+) + Mg-13(1)-hydroxyprotoporphyrin 13-monomethyl ester + O2 + NADPH  (cytosol)

2066. MNXR101724_c
   NADP(+) + Magnesium protoporphyrin monomethyl ester + H2O <-> Mg-13(1)-hydroxyprotoporphyrin 13-monomethyl ester + NADPH  (cytosol)

2067. MNXR101725_c
   H(+) + Mg-13(1)-oxoprotoporphyrin 13-monomethyl ester + NADPH <-> NADP(+) + Mg-13(1)-hydroxyprotoporphyrin 13-monomethyl ester  (cytosol)

2068. MNXR101737_c
   H(+) + 3-oxopropanoate + NADPH <-> NADP(+) + 3-hydroxypropanoate  (cytosol)

2069. MNXR101743_c
   4 H(+) + methanesulfonate + 3 NADPH <-> 3 NADP(+) + methanethiol + 3 H2O  (cytosol)

2070. MNXR101798_c
   NADP(+) + H2O <-> NAD(+) + phosphate  (cytosol)

2071. MNXR100670_c
   H(+) + NADH + 2-hydroxy-5-methyl-cis,cis-muconic acid <-> 2-hydroxy-5-methyl-cis,cis-muconic semialdehyde + NAD(+) + H2O  (cytosol)

2072. MNXR139353_c
   2 H(+) + formate + trans-2-oxohex-4-enoate <-> 2-hydroxy-5-methyl-cis,cis-muconic semialdehyde + H2O  (cytosol)

2073. MNXR151701_c
   2-hydroxy-5-methyl-cis,cis-muconic semialdehyde + H2O <-> formate + 2-Hydroxy-cis-hex-2,4-dienoate  (cytosol)

2074. MNXR101116_c
   2 H(+) + 3 NADH + 3 O2 + lanosterol <-> formate + 4,4-dimethyl-5alpha-cholesta-8,14,24-trien-3beta-ol + 3 NAD(+) + 4 H2O  (cytosol)

2075. MNXR101944_c
   H(+) + formate + maleamate <-> N-formylmaleamate + H2O  (cytosol)

2076. MNXR101945_c
   N-formyl-L-glutamate + H2O <-> formate + L-glutamate  (cytosol)

2077. MNXR102259_c
   formate + NADP(+) + estrone + 2 H2O <-> androst-4-ene-3,17-dione + 2 O2 + NADPH  (cytosol)

2078. MNXR100727_c
   H(+) + NADH + androst-4-ene-3,17-dione <-> 3beta-hydroxyandrost-5-en-17-one + NAD(+)  (cytosol)

2079. MNXR102254_c
   2 H(+) + 2 17alpha-hydroxypregnenolone + O2 + 2 NADPH <-> 2 NADP(+) + 2 3beta-hydroxyandrost-5-en-17-one + 2 acetaldehyde + 2 H2O  (cytosol)

2080. MNXR101882_c
   H(+) + ADP + NADP(+) <-> ATP + NAD(+)  (cytosol)

2081. MNXR100682_c
   H(+) + NADH + 2-hydroxy-3-oxopropanoate <-> (R)-glycerate + NAD(+)  (cytosol)

2082. MNXR100328_c
   H(+) + ADP + (2R)-3-phosphoglycerate <-> ATP + (R)-glycerate  (cytosol)

2083. MNXR100329_c
   H(+) + (2R)-2-phosphoglycerate + ADP <-> ATP + (R)-glycerate  (cytosol)

2084. MNXR107034_c
   (2R)-3-phosphoglycerate + H2O <-> (R)-glycerate + phosphate  (cytosol)

2085. MNXR107151_c
   H(+) + 2-hydroxy-3-oxopropanoate + NADPH <-> NADP(+) + (R)-glycerate  (cytosol)

2086. MNXR101884_c
   H(+) + NADP(+) + dADP <-> dATP + NAD(+)  (cytosol)

2087. MNXR101940_c
   dATP + ADP <-> ATP + dADP  (cytosol)

2088. MNXR102042_c
   H(+) + dADP + phosphate <-> dATP + H2O  (cytosol)

2089. MNXR103446_c
   dTDP + dADP <-> dTMP + dATP  (cytosol)

2090. MNXR102035_c
   dTMP + H2O <-> thymidine + phosphate  (cytosol)

2091. MNXR104885_c
   H(+) + dTMP + ADP <-> ATP + thymidine  (cytosol)

2092. MNXR107057_c
   H(+) + dTMP + AMP <-> ADP + thymidine  (cytosol)

2093. MNXR107058_c
   adenosine + dTMP <-> thymidine + AMP  (cytosol)

2094. MNXR118741_c
   thymidine + phosphate <-> thymidine 3'-monophosphate + H2O  (cytosol)

2095. MNXR130410_c
   Deoxythymidine 3'-phosphate + H2O <-> thymidine + phosphate  (cytosol)

2096. MNXR134157_c
   dTMP + TDP <-> dTTP + thymidine  (cytosol)

2097. MNXR101887_c
   H(+) + dTDP + NADP(+) <-> dTTP + NAD(+)  (cytosol)

2098. MNXR101937_c
   dTDP + ATP <-> dTTP + ADP  (cytosol)

2099. MNXR102048_c
   H(+) + dTDP + phosphate <-> dTTP + H2O  (cytosol)

2100. MNXR103447_c
   dTDP + dATP <-> dTTP + dADP  (cytosol)

2101. MNXR118563_c
   2 H(+) + dTMP + 2 phosphate <-> dTTP + 2 H2O  (cytosol)

2102. MNXR129720_c
   diphosphate + thiamine phosphate <-> dTTP + H2O  (cytosol)

2103. MNXR130663_c
   D-glucose 6-phosphate + TDP <-> D-glucose + dTTP  (cytosol)

2104. MNXR100181_c
   3 D-mannose + D-glucose <-> Glucomannan (n=4 repeat units, glc beta-1,4 man) + 3 H2O  (cytosol)

2105. MNXR100183_c
   4 D-mannose + 2 D-glucose <-> Glucomannan (n=6 repeat units, glc beta-1,4 man) + 5 H2O  (cytosol)

2106. MNXR100242_c
   D-glucose + Glycogen, structure 3 (glycogenin-7[1,4-Glc]) <-> Phosphorylase-limit dextrin (glycogenin-1,6{4[1,4-Glc], 4[1,4-Glc]}) + H2O  (cytosol)

2107. MNXR100265_c
   3 D-glucopyranose 1-phosphate + Phosphorylase-limit dextrin (glycogenin-1,6{4[1,4-Glc], 4[1,4-Glc]}) <-> Glycogen, structure 2 (glycogenin-1,6-{7[1,4-Glc], 4[1,4-Glc]}) + 3 phosphate  (cytosol)

2108. MNXR100154_c
   Glycogen, structure 1 (glycogenin-11[1,4-Glc]) <-> Glycogen, structure 2 (glycogenin-1,6-{7[1,4-Glc], 4[1,4-Glc]})  (cytosol)

2109. MNXR95833_c
   8 D-glucose + Glycogen, structure 4 (glycogenin-1,6-{2[1,4-Glc], [1,4-Glc]}) <-> Glycogen, structure 2 (glycogenin-1,6-{7[1,4-Glc], 4[1,4-Glc]}) + 8 H2O  (cytosol)

2110. MNXR105467_c
   Phosphorylase-limit dextrin (glycogenin-1,6{4[1,4-Glc], 4[1,4-Glc]}) <-> Glycogenin-G7G1  (cytosol)

2111. MNXR105468_c
   D-glucose + Glycogen, structure 3 (glycogenin-7[1,4-Glc]) <-> Glycogenin-G7G1 + H2O  (cytosol)

2112. MNXR100266_c
   7 D-glucose + Thyroglobulin L-tyrosine <-> Glycogen, structure 3 (glycogenin-7[1,4-Glc]) + 7 H2O  (cytosol)

2113. MNXR100267_c
   7 D-glucopyranose 1-phosphate + Thyroglobulin L-tyrosine <-> Glycogen, structure 3 (glycogenin-7[1,4-Glc]) + 7 phosphate  (cytosol)

2114. MNXR100270_c
   4 D-glucose <-> Beta-1,3/1,4-glucan (Barley, n=4, Glc beta1->3,4 Glc) + 3 H2O  (cytosol)

2115. MNXR100271_c
   6 D-glucose <-> Beta-1,3/1,4-glucan (Barley, n=6, Glc beta1->3,4 Glc) + 5 H2O  (cytosol)

2116. MNXR100283_c
   H(+) + beta-D-glucose 6-phosphate + ADP <-> D-glucose + ATP  (cytosol)

2117. MNXR101098_c
   2 D-glucose <-> Laminaribiose + H2O  (cytosol)

2118. MNXR101100_c
   Laminarin (n=30 repeat units, beta -1,3 glc) + 14 H2O <-> 15 Laminaribiose  (cytosol)

2119. MNXR101502_c
   D-glucose + (alpha-D-Glucosyl)2-(alpha-D-mannosyl)8-beta-D-mannosyl-diacetylchitobiosyl-L-asparagine (protein) <-> (alpha-D-Glucosyl)3-(alpha-D-mannosyl)8-beta-D-mannosyl-diacetylchitobiosyl-L-asparagine (protein) + H2O  (cytosol)

2120. MNXR142791_c
   10 Protein asparagine + (alpha-D-Glucosyl)3-(alpha-D-mannosyl)8-beta-D-mannosyl-diacetylchitobiosyldiphosphodolichol, human liver homolog <-> Dolichol diphosphate, human liver homolog + 10 (alpha-D-Glucosyl)3-(alpha-D-mannosyl)8-beta-D-mannosyl-diacetylchitobiosyl-L-asparagine (protein)  (cytosol)

2121. MNXR142793_c
   Dolichol phosphate, human liver homolog + 10 phosphate <-> Dolichol diphosphate, human liver homolog + 10 H2O  (cytosol)

2122. MNXR158848_c
   Dehydrodolichol diphosphate, human liver homolog <-> Dolichol diphosphate, human liver homolog  (cytosol)

2123. MNXR142792_c
   10 Protein asparagine + (alpha-D-Glucosyl)3-(alpha-D-mannosyl)8-beta-D-mannosyl-diacetylchitobiosyldiphosphodolichol, human uterine homolog <-> 10 (alpha-D-Glucosyl)3-(alpha-D-mannosyl)8-beta-D-mannosyl-diacetylchitobiosyl-L-asparagine (protein) + Dolichol diphosphate, human uterine homolog  (cytosol)

2124. MNXR155984_c
   N,N-Diacetylchitobiosyl diphosphodolichol PP-Dol11(-a1)GlcNAc(4-b1)GlcNAc + Protein asparagine <-> Dolichol(11subunits)diphosphate + (alpha-D-Glucosyl)3-(alpha-D-mannosyl)8-beta-D-mannosyl-diacetylchitobiosyl-L-asparagine (protein)  (cytosol)

2125. MNXR155986_c
   Dolichol(11subunits)diphosphate + H2O <-> Dolichol(11subunits)phosphate + phosphate  (cytosol)

2126. MNXR155981_c
   Dolichylphosphate(11subunits)D-mannose + GDP <-> Dolichol(11subunits)phosphate + GDP-alpha-D-mannose  (cytosol)

2127. MNXR155988_c
   Dolichol(11subunits) + CTP <-> Dolichol(11subunits)phosphate + CDP  (cytosol)

2128. MNXR157758_c
   Dolichol(11subunits)phosphate + UDP-N-acetyl-alpha-D-glucosamine <-> N-Acetyl-D-glucosaminyl diphosphodolichol(11) + UMP  (cytosol)

2129. MNXR157761_c
   N,N-Diacetylchitobiosyl diphosphodolichol PP-Dol11(-a1)GlcNAc(4-b1)GlcNAc + UDP <-> N-Acetyl-D-glucosaminyl diphosphodolichol(11) + UDP-N-acetyl-alpha-D-glucosamine  (cytosol)

2130. MNXR120198_c
   UDP + an archaeal dolichyl N-acetyl-alpha-D-glucosaminyl phosphate <-> UDP-N-acetyl-alpha-D-glucosamine + an archeal dolichol phosphate  (cytosol)

2131. MNXR121352_c
   UDP + N-acetyl-alpha-D-glucosaminyl-phospho-ditrans,octacis-undecaprenol <-> UDP-N-acetyl-alpha-D-glucosamine + di-trans,octa-cis-undecaprenyl phosphate  (cytosol)

2132. MNXR121381_c
   UDP-6-deoxy-5,6-ene-N-acetyl-D-glucosamine + H2O <-> UDP-N-acetyl-alpha-D-glucosamine  (cytosol)

2133. MNXR121385_c
   H(+) + N-acetyl-D-glucosaminyl-N-acetyl-tunicaminyl-uracil + UDP <-> N-acetyl-tunicaminyl-uracil + UDP-N-acetyl-alpha-D-glucosamine  (cytosol)

2134. MNXR121384_c
   H(+) + N-acetyl-tunicaminyl-uracil + UDP <-> UDP-N-acetyltunicamine-uracil(2-) + H2O  (cytosol)

2135. MNXR121383_c
   UDP-N-acetylgalactosamine-5,6-ene(2-) + uridine <-> UDP-N-acetyltunicamine-uracil(2-)  (cytosol)

2136. MNXR121583_c
   UDP + a neolactoheptaosylceramide <-> UDP-N-acetyl-alpha-D-glucosamine + a neolactoside nLc6Cer(d18:1(4E))  (cytosol)

2137. MNXR123095_c
   H(+) + UDP + N-acetyl-alpha-D-mannosamine <-> UDP-N-acetyl-alpha-D-glucosamine + H2O  (cytosol)

2138. MNXR123805_c
   H(+) + UDP + (S)-malyl N-acetyl-alpha-D-glucosaminide <-> UDP-N-acetyl-alpha-D-glucosamine + (S)-malate  (cytosol)

2139. MNXR125674_c
   UDP + N-Acetyl-beta-D-glucosaminyl-1,3-beta-D-galactosyl-1,3-(N-acetyl-beta-D-glucosaminyl-1,6)-N-acetyl-D-galactosaminyl-R <-> UDP-N-acetyl-alpha-D-glucosamine + beta-D-Galactosyl-1,3-(N-acetyl-D-glucosaminyl-1,6)-N-acetyl-D- galactosaminyl-R  (cytosol)

2140. MNXR131956_c
   UDP + N-Acetyl-beta-D-glucosaminyl-(1-4)-beta-D-glucuronosyl-(1-3)-N-acetyl-beta-D-glucosaminyl-(1-4)-(nascent hyaluronan) <-> UDP-N-acetyl-alpha-D-glucosamine + beta-D-Glucuronosyl-(1-3)-N-acetyl-beta-D-glucosaminyl-(1-4)-(nascent hyaluronan)  (cytosol)

2141. MNXR132312_c
   UDP + 2-Acetamido-2-deoxy-alpha-D-glucopyranosyl-beta-D-fructofuranoside <-> keto-D-fructose + UDP-N-acetyl-alpha-D-glucosamine  (cytosol)

2142. MNXR116044_c
   keto-D-fructose <-> aldehydo-D-mannose  (cytosol)

2143. MNXR114890_c
   H(+) + NADH + aldehydo-D-mannose <-> D-mannitol + NAD(+)  (cytosol)

2144. MNXR107343_c
   D-mannitol + phosphate <-> D-mannitol 1-phosphate + H2O  (cytosol)

2145. MNXR107190_c
   H(+) + alpha-D-mannose 6-phosphate + NADPH <-> NADP(+) + D-mannitol 1-phosphate  (cytosol)

2146. MNXR101885_c
   H(+) + dGDP + NADP(+) <-> dGTP + NAD(+)  (cytosol)

2147. MNXR102044_c
   H(+) + dGDP + phosphate <-> dGTP + H2O  (cytosol)

2148. MNXR102057_c
   H(+) + triphosphate + 2'-deoxyguanosine <-> dGTP + H2O  (cytosol)

2149. MNXR103518_c
   H(+) + dUMP + dGDP <-> dGTP + 2'-deoxyuridine  (cytosol)

2150. MNXR104074_c
   GTP + Flavodoxin (reduced) - obsolete <-> dGTP + Flavodoxin (oxidized) - obsolete + H2O  (cytosol)

2151. MNXR104075_c
   GTP + 2 Flavodoxin reduced <-> 2 Flavodoxin semi oxidized + dGTP + H2O  (cytosol)

2152. MNXR101450_c
   2-C-methyl-D-erythritol 2,4-cyclic diphosphate + 2 Flavodoxin reduced <-> 2 Flavodoxin semi oxidized + (2E)-4-hydroxy-3-methylbut-2-enyl diphosphate + H2O  (cytosol)

2153. MNXR103064_c
   acetyl-CoA + CO2 + 2 Flavodoxin reduced <-> 2 Flavodoxin semi oxidized + pyruvate + CoA  (cytosol)

2154. MNXR104072_c
   2 Flavodoxin semi oxidized + dATP + H2O <-> ATP + 2 Flavodoxin reduced  (cytosol)

2155. MNXR104078_c
   CTP + 2 Flavodoxin reduced <-> 2 Flavodoxin semi oxidized + dCTP + H2O  (cytosol)

2156. MNXR104081_c
   UTP + 2 Flavodoxin reduced <-> 2 Flavodoxin semi oxidized + dUTP + H2O  (cytosol)

2157. MNXR157439_c
   2 citrate + Flavodoxin semi oxidized + Fe(2+) <-> Fe(III)dicitrate + Flavodoxin reduced  (cytosol)

2158. MNXR157435_c
   2 citrate + Fe(3+) <-> Fe(III)dicitrate  (cytosol)

2159. MNXR157436_c
   4 citrate + Ferredoxin (oxidized form 4:2) + 2 Fe(2+) <-> 2 Fe(III)dicitrate + Ferredoxin (reduced form 4:2)  (cytosol)

2160. MNXR157438_c
   FMN + 4 citrate + 2 Fe(2+) <-> FMNH2 + 2 Fe(III)dicitrate  (cytosol)

2161. MNXR104245_c
   FMN + 2 Salmochelin-S2 + 2 Fe(2+) <-> FMNH2 + 2 Salmochelin-S2-Fe-III  (cytosol)

2162. MNXR104254_c
   FMN + 2 Salmochelin-S4 + 2 Fe(2+) <-> FMNH2 + 2 Salmochelin-S4-Fe-III  (cytosol)

2163. MNXR112527_c
   FMNH2 + O2 <-> 5,6-dimethylbenzimidazole + D-erythrose 4-phosphate + H2O  (cytosol)

2164. MNXR101979_c
   nicotinate beta-D-ribonucleotide + 5,6-dimethylbenzimidazole <-> H(+) + alpha-ribazole 5'-phosphate + nicotinate  (cytosol)

2165. MNXR104116_c
   alpha-ribazole 5'-phosphate + H2O <-> alpha-ribazole + phosphate  (cytosol)

2166. MNXR134495_c
   diphosphate + GMP + ADP + Vitamin B12 <-> GTP + ATP + alpha-ribazole + cob(I)inamide  (cytosol)

2167. MNXR152878_c
   adenosylcob(III)inamide-GDP + alpha-ribazole <-> H(+) + GMP + adenosylcob(III)alamin  (cytosol)

2168. MNXR101036_c
   H(+) + 2 GMP <-> 5'-phosphoguanylyl(3'->5')guanosine + H2O  (cytosol)

2169. MNXR150480_c
   H(+) + 5'-phosphoguanylyl(3'->5')guanosine <-> cyclic di-3',5'-guanylate + H2O  (cytosol)

2170. MNXR150131_c
   2 GTP <-> 2 diphosphate + cyclic di-3',5'-guanylate  (cytosol)

2171. MNXR169950_c
   2 H(+) + 2 GMP <-> cyclic di-3',5'-guanylate + 2 H2O  (cytosol)

2172. MNXR96524_c
   Cyclic diguanosine monophosphate + H2O <-> 5'-phosphoguanylyl(3'->5')guanosine  (cytosol)

2173. MNXR113868_c
   diphosphate + GMP + RNA terminal-2',3'-cyclic-phosphate <-> GTP + RNA 3'-terminal-phosphate  (cytosol)

2174. MNXR131171_c
   RNA terminal-2',3'-cyclic-phosphate + H2O <-> RNA 3'-terminal-phosphate  (cytosol)

2175. MNXR148630_c
   diphosphate + AMP + RNA terminal-2',3'-cyclic-phosphate <-> ATP + RNA 3'-terminal-phosphate  (cytosol)

2176. MNXR148631_c
   diphosphate + AMP + RNA terminal-2',3'-cyclic-phosphate <-> ATP + RNA 3'-terminal-phosphate  (cytosol)

2177. MNXR183436_c
   diphosphate + GMP + RNA terminal-2',3'-cyclic-phosphate <-> GTP + RNA 3'-terminal-phosphate  (cytosol)

2178. MNXR118863_c
   diphosphate + GMP + an [RNA]-3'-ribonucleoside-2',3'-cyclophosphate <-> GTP + an [RNA]-3'-ribonucleoside-3'-phosphate  (cytosol)

2179. MNXR115288_c
   tRNA precursor + H2O <-> an [RNA]-3'-ribonucleoside-3'-phosphate + a 3'-half-tRNA molecule with a 5'-OH end  (cytosol)

2180. MNXR116260_c
   diphosphate + an [RNA]-3'-ribonucleoside-2',3'-cyclophosphate + AMP <-> ATP + an [RNA]-3'-ribonucleoside-3'-phosphate  (cytosol)

2181. MNXR121249_c
   diphosphate + GMP + RNA <-> GTP + an [RNA]-3'-ribonucleoside-3'-phosphate + a 3'-half-tRNA molecule with a 5'-OH end  (cytosol)

2182. MNXR121253_c
   GTP + an [RNA]-3'-ribonucleoside-3'-phosphate <-> diphosphate + an [RNA]-3'-ribonucleoside-3'-(5'-diphosphoguanosine)  (cytosol)

2183. MNXR121254_c
   GMP + RNA <-> an [RNA]-3'-ribonucleoside-3'-(5'-diphosphoguanosine) + a 3'-half-tRNA molecule with a 5'-OH end  (cytosol)

2184. MNXR121277_c
   an [RNA]-3'-ribonucleoside-3'-(5'-diphosphoguanosine) + an [RNA 3'-phosphate cyclase]-L-histidine <-> an [RNA ligase]-Ntau-(5'-guanosyl-phosphono)-L-histidine + an [RNA]-3'-ribonucleoside-3'-phosphate  (cytosol)

2185. MNXR121250_c
   a 3' phosphooligo-deoxyribonucleotide + an [RNA ligase]-Ntau-(5'-guanosyl-phosphono)-L-histidine <-> a [DNA]-(3')-diphospho-(5')-guanosine + an [RNA ligase]-L-histidine  (cytosol)

2186. MNXR121251_c
   GMP + a deoxyribonucleic acid <-> a [DNA]-(3')-diphospho-(5')-guanosine + a 5'-dephospho-[DNA]  (cytosol)

2187. MNXR121256_c
   GMP + a 3' phosphooligo-deoxyribonucleotide <-> a [DNA]-(3')-diphospho-(5')-guanosine + H2O  (cytosol)

2188. MNXR115267_c
   a 3' phosphooligo-deoxyribonucleotide + a 5'-dephospho-[DNA] <-> a double stranded DNA + H2O  (cytosol)

2189. MNXR115264_c
   a double stranded DNA + H2O <-> a double stranded DNA with 5'-terminal phosphate  (cytosol)

2190. MNXR115262_c
   a deoxyribonucleic acid + ATP + H2O <-> ADP + a double stranded DNA with 5'-terminal phosphate + phosphate  (cytosol)

2191. MNXR115632_c
   a negatively supercoiled DNA + ADP + phosphate <-> ATP + a double stranded DNA  (cytosol)

2192. MNXR123187_c
   a double stranded DNA + H2O <-> a 5'-phosphomononucleotide + a single stranded DNA  (cytosol)

2193. MNXR115296_c
   a 5'-phosphomononucleotide + a 5'-phosphooligonucleotide <-> a generic polynucleotide substrate + H2O  (cytosol)

2194. MNXR115297_c
   a nucleoside 3'-monophosphate + a 3' phosphooligonucleotide RNA <-> a generic polynucleotide substrate + H2O  (cytosol)

2195. MNXR116140_c
   3'-Phosphopolynucleotide + H2O <-> phosphate + a generic polynucleotide substrate  (cytosol)

2196. MNXR174248_c
   nucleoside 5'-phosphate <-> a generic polynucleotide substrate + H2O  (cytosol)

2197. MNXR174286_c
   5-Phosphomononucleotides + 5-phosphooligonucleotides <-> a generic polynucleotide substrate + H2O  (cytosol)

2198. MNXR174287_c
   3-Prime-Ribonucleoside-Monophosphates + 3-phosphooligonucleotides <-> a generic polynucleotide substrate + H2O  (cytosol)

2199. MNXR175655_c
   5-Phosphopolynucleotides + H2O <-> phosphate + a generic polynucleotide substrate  (cytosol)

2200. MNXR178161_c
   N(7)-methyl-GMP + a generic polynucleotide substrate <-> 7-METHYLGUANOSINE-ETCETERA-POLYNUCLEOTID + H2O  (cytosol)

2201. MNXR183690_c
   3-phosphooligonucleotides + 3-Prime-Nucleoside-Monophosphates <-> a generic polynucleotide substrate + H2O  (cytosol)

2202. MNXR115248_c
   a single-stranded oligodeoxyribonucleotide + a ribonucleoside 5'-phosphate <-> a single stranded DNA + H2O  (cytosol)

2203. MNXR116728_c
   a supercoiled duplex DNA + ATP + H2O <-> ADP + 2 a single stranded DNA + phosphate  (cytosol)

2204. MNXR174241_c
   a trinucleotide + Dinucleotide-Nucleic-Acid <-> a single stranded DNA  (cytosol)

2205. MNXR177663_c
   a supercoiled duplex DNA + ATP <-> ADP + a single stranded DNA + phosphate  (cytosol)